One subsystem of NP_bin_35_pep (JianfengLiu1/Biohydrogen_GEMs_iMeta), a genome-scale metabolic model of an organism or community that the file does not name: 17 reactions and 9 genes.
The model file names no subsystems; reactions are grouped by the subsystem or pathway that their identifiers have in BiGG, VMH, KEGG or MetaCyc, so a group may be only a fragment of its pathway.

reaction | equation | compartment | EC | gene rule | PMID
Homoserine O trans acetylase | Acetyl-CoA + L-Homoserine => O Acetyl L homoserine + CoA | cytosol | 2.3.1.31 | NP_bin_35_GM002220 or NP_bin_35_GM002221 | -
O acetylhomoserine  thiol  lyase | O Acetyl L homoserine + Hydrogen sulfide => Acetate + H+ + L-Homocysteine | cytosol | 2.5.1.49 | NP_bin_35_GM002221 | -
HCYSS2 | Acetate + H+ + L-Homocysteine + Sulfite + Oxidized thioredoxin => O Acetyl L homoserine + Reduced thioredoxin + Thiosulfate | cytosol | - | - | -
L-methionine-S-oxide reductase | L-Methionine Sulfoxide + Reduced thioredoxin => H2O + L-Methionine + Oxidized thioredoxin | cytosol | 1.8.4.13, 1.8.4.14 | NP_bin_35_GM001211 or NP_bin_35_GM002299 | -
Methionine adenosyltransferase | ATP + H2O + L-Methionine => S-Adenosyl-L-methionine + Phosphate + Diphosphate | cytosol | 2.5.1.6 | NP_bin_35_GM002581 | -
Cytosine 5 methyltransferase | S-Adenosyl-L-methionine + Cytosine <=> 5-Methylcytosine + S-Adenosyl-L-homocysteine + H+ | cytosol | 2.1.1.37 | NP_bin_35_GM000245 | -
Adenosylhomocysteinase | S-Adenosyl-L-homocysteine + H2O <=> Adenosine + L-Homocysteine | cytosol | 3.3.1.1 | NP_bin_35_GM000880 | -
Homocysteine S-methyltransferase | S-Adenosyl-L-methionine + L-Homocysteine => S-Adenosyl-L-homocysteine + H+ + L-Methionine | cytosol | 2.1.1.10 | NP_bin_35_GM002008 or NP_bin_35_GM002026 | -
Methionine oxidation (spontaneous) | Hydrogen peroxide + L-Methionine => H2O + L-Methionine Sulfoxide | cytosol | - | none (spontaneous) | -
Methionine oxidation 2 (spontaneous) | Hydrogen peroxide + L-Methionine => H2O + L-methionine-R-sulfoxide | cytosol | - | none (spontaneous) | -
L-methionine-R-sulfoxide reductase | L-methionine-R-sulfoxide + Reduced thioredoxin => H2O + L-Methionine + Oxidized thioredoxin | cytosol | 1.8.4.14 | NP_bin_35_GM002299 | -
Methionine synthase | 5-Methyltetrahydrofolate + L-Homocysteine => H+ + L-Methionine + 5,6,7,8-Tetrahydrofolate | cytosol | 2.1.1.13 | NP_bin_35_GM002008 | -
O-succinylhomoserine lyase (H2S) | Hydrogen sulfide + O-Succinyl-L-homoserine <=> H+ + L-Homocysteine + Succinate | cytosol | 2.5.1.-, 2.5.1.48 | NP_bin_35_GM002221 | -
Homoserine O-succinyltransferase | L-Homoserine + Succinyl-CoA => CoA + O-Succinyl-L-homoserine | cytosol | 2.3.1.46 | NP_bin_35_GM002220 | -
O-succinylhomoserine lyase (L-cysteine) | L-Cysteine + O-Succinyl-L-homoserine => L-Cystathionine + H+ + Succinate | cytosol | 2.5.1.48 | NP_bin_35_GM002221 | -
Cystathionine b-lyase | L-Cystathionine + H2O => L-Homocysteine + Ammonium + Pyruvate | cytosol | 4.4.1.8 | - | -
O succinylhomoserine lyase  elimination   reversible | H2O + O-Succinyl-L-homoserine => 2-Oxobutanoate + H+ + Ammonium + Succinate | cytosol | 2.5.1.48, 4.2.99.9 | - | -

Subsystem: Methionine Metabolism